O-glycan degradation in Escherichia coli 96 0107
Subsystem of AGORA2 Escherichia coli 96 0107, a genome-scale metabolic model of Escherichia coli 96 0107, version 2.01. It holds 5 reactions and 3 genes.

reaction | equation | compartment | EC | gene rule | PMID
GD1b synthase | CMP-N-acetyl-beta-neuraminate(2-) + ganglioside GM1 ⇌ CMP + GD1b + H+ | cytosol | - | WP_000347215.1 or BD89_RS21255 | -
GD2 synthase | N-Acetyl-D-galactosaminyl-1,4-beta-N-acetylneuraminyl-2,3-alpha-D- galactosyl-1,4-beta-D-glucosylceramide + CMP-N-acetyl-beta-neuraminate(2-) ⇌ CMP + GD2 + H+ | cytosol | - | BD89_RS21255 or WP_000347215.1 | -
GQ1 synthase | CMP-N-acetyl-beta-neuraminate(2-) + GT1a ⇌ CMP + GQ1 + H+ | cytosol | - | BD89_RS21255 or WP_000347215.1 | -
GT1b synthase | CMP-N-acetyl-beta-neuraminate(2-) + N-acetylneuraminosyl-D-galactosyl-N-acetyl-D-galactosaminyl-(N-acetylneuraminosyl)-D-galactosyl-D-glucosylceramide dianion ⇌ CMP + GT1b + H+ | cytosol | - | BD89_RS21255 or WP_000347215.1 | -
Sialidase, Cytosol (Neu2) | GT1b + H2O → N-acetylneuraminate + GD1b | cytosol | - | WP_000871478.1 | -